A KEGG organism pathway
Organism: Bifidobacterium animalis subsp. lactis Bl-04 (Prokaryotes > Bacteria > Actinomycetota > Bifidobacterium) (part 2 of 2)
Projected from a reference pathway through KEGG orthologs, so not all of it need apply to this organism.

[Further reactions]
* Dimethylallyl diphosphate <=> tRNA containing 6-isopentenyladenosine. Dimethylallyl diphosphate + tRNA adenine <=> Diphosphate + tRNA containing 6-isopentenyladenosine (R01122, EC 2.5.1.75). Catalysed by tRNA dimethylallyltransferase: miaA (Balac_1120).
* Dimethylallyl diphosphate <=> 1-Hydroxy-2-methyl-2-butenyl 4-diphosphate. Dimethylallyl diphosphate + 2 Oxidized ferredoxin + H2O <=> 1-Hydroxy-2-methyl-2-butenyl 4-diphosphate + 2 Reduced ferredoxin + 2 H+ (R08210, EC 1.17.7.4). Catalysed by 4-hydroxy-3-methylbut-2-en-1-yl diphosphate reductase: Balac_1164.
* Isochorismate <=> Salicylate. Isochorismate <=> Salicylate + Pyruvate (R06602, EC 4.2.99.21). Catalysed by isochorismate pyruvate lyase: Balac_0961.
* Diacetyl <=> (S)-Acetoin. Diacetyl + NADH + H+ <=> (S)-Acetoin + NAD+ (R09078, EC 1.1.1.304). Catalysed by meso-butanediol dehydrogenase / (S,S)-butanediol dehydrogenase / diacetyl reductase: Balac_0727.
* L-Valine <=> 3-Methyl-2-oxobutanoic acid. L-Valine + Pyruvate <=> 3-Methyl-2-oxobutanoic acid + L-Alanine (R01215, EC 2.6.1.66). Catalysed by alanine-synthesizing transaminase: Balac_0691, Balac_0847.
* 2-Oxoglutarate <=> Succinyl-CoA. 2-Oxoglutarate + CoA + NAD+ <=> Succinyl-CoA + CO2 + NADH + H+ (R08549, EC 1.2.1.105). Catalysed by dihydrolipoyl dehydrogenase: Balac_0700.
* L-Glutamate <=> 2-Oxoglutarate. 2 L-Glutamate + NADP+ <=> L-Glutamine + 2-Oxoglutarate + NADPH + H+ (R00114, EC 1.4.1.13). Catalysed by glutamate synthase (NADPH) large chain: Balac_0892; glutamate synthase (NADPH) small chain: gltD (Balac_0891).
* L-Glutamate <=> L-Glutamyl 5-phosphate. ATP + L-Glutamate <=> ADP + L-Glutamyl 5-phosphate (R00239, EC 2.7.2.11). Catalysed by glutamate 5-kinase: Balac_0305.
* L-Glutamate <=> N-Acetyl-L-glutamate. Acetyl-CoA + L-Glutamate <=> CoA + N-Acetyl-L-glutamate (R00259, EC 2.3.1.1). Catalysed by glutamate N-acetyltransferase / amino-acid N-acetyltransferase: argJ (Balac_0720); N-acetylglutamate synthase: Balac_0873.
* N-Acetyl-L-glutamate <=> N-Acetyl-L-glutamate 5-phosphate. ATP + N-Acetyl-L-glutamate <=> ADP + N-Acetyl-L-glutamate 5-phosphate (R02649, EC 2.7.2.8). Catalysed by acetylglutamate kinase: Balac_0721.
* 3-Phospho-D-glycerate <=> 3-Phospho-D-glyceroyl phosphate. ATP + 3-Phospho-D-glycerate <=> ADP + 3-Phospho-D-glyceroyl phosphate (R01512, EC 2.7.2.3). Catalysed by phosphoglycerate kinase: pgk (Balac_0851).
* 3-Phospho-D-glycerate <=> 3-Phosphonooxypyruvate. 3-Phospho-D-glycerate + NAD+ <=> 3-Phosphonooxypyruvate + NADH + H+ (R01513, EC 1.1.1.95). Catalysed by D-3-phosphoglycerate dehydrogenase / 2-oxoglutarate reductase: Balac_1209.
* L-Serine <=> Pyruvate. L-Serine <=> Pyruvate + Ammonia (R00220, EC 4.3.1.17, 4.3.1.19). Catalysed by L-serine dehydratase: Balac_1011; threonine dehydratase: Balac_1592.
* L-Serine <=> O-Phospho-L-serine. O-Phospho-L-serine + H2O <=> L-Serine + Orthophosphate (R00582, EC 3.1.3.3). Catalysed by phosphoserine phosphatase: Balac_0635.
* O-Phospho-L-serine <=> 3-Phosphonooxypyruvate. O-Phospho-L-serine + 2-Oxoglutarate <=> 3-Phosphonooxypyruvate + L-Glutamate (R04173, EC 2.6.1.52). Catalysed by phosphoserine aminotransferase: Balac_0451.
* L-Serine <=> L-Cysteine. L-Serine + Hydrogen sulfide <=> L-Cysteine + H2O (R00891, EC 4.2.1.22). Catalysed by cystathionine beta-synthase: Balac_0564.
* L-Serine <=> L-Cystathionine. L-Serine + L-Homocysteine <=> L-Cystathionine + H2O (R01290, EC 4.2.1.22). Catalysed by cystathionine beta-synthase: Balac_0564.
* L-Cystathionine <=> L-Homocysteine. L-Cystathionine + H2O <=> L-Homocysteine + Ammonia + Pyruvate (R01286, EC 4.4.1.13). Catalysed by cysteine-S-conjugate beta-lyase: Balac_0433; cysteine-S-conjugate beta-lyase: Balac_0950, Balac_1073.
* 2-(2'-Methylthio)ethylmalic acid <=> 3-(2'-Methylthio)ethylmalic acid (R08620, EC 4.2.1.170). Catalysed by 3-isopropylmalate/(R)-2-methylmalate dehydratase large subunit: Balac_0241.
* 2-Oxo-5-methylthiopentanoic acid <=> Homomethionine. 2-Oxo-5-methylthiopentanoic acid + L-Amino acid <=> Homomethionine + 2-Oxo acid (R08622, EC 2.6.1.-). Catalysed by branched-chain amino acid aminotransferase: Balac_0897.
* L-Homocysteine <=> L-Methionine. 5-Methyltetrahydropteroyltri-L-glutamate + L-Homocysteine <=> Tetrahydropteroyltri-L-glutamate + L-Methionine (R04405, EC 2.1.1.14). Catalysed by 5-methyltetrahydropteroyltriglutamate--homocysteine methyltransferase: Balac_0884.
* 2-Phospho-D-glycerate <=> Phosphoenolpyruvate. 2-Phospho-D-glycerate <=> Phosphoenolpyruvate + H2O (R00658, EC 4.2.1.11). Catalysed by enolase 1/2/3: Balac_1017.
* 2-Phospho-D-glycerate <=> 3-Phospho-D-glycerate (R01518, EC 5.4.2.11). Catalysed by 2,3-bisphosphoglycerate-dependent phosphoglycerate mutase: Balac_0446, Balac_0751.
* Ammonia <=> L-Glutamine. L-Glutamine + H2O <=> L-Glutamate + Ammonia (R00256, EC 6.3.5.5). Catalysed by carbamoyl-phosphate synthase large subunit: Balac_0626; carbamoyl-phosphate synthase small subunit: Balac_0625.
* L-Proline <=> (S)-1-Pyrroline-5-carboxylate. L-Proline + NAD+ <=> (S)-1-Pyrroline-5-carboxylate + NADH + H+ (R01248, EC 1.5.1.2). Catalysed by pyrroline-5-carboxylate reductase: Balac_1054.
* L-Proline <=> (S)-1-Pyrroline-5-carboxylate. L-Proline + NADP+ <=> (S)-1-Pyrroline-5-carboxylate + NADPH + H+ (R01251, EC 1.5.1.2). Catalysed by pyrroline-5-carboxylate reductase: Balac_1054.
* Links sn-Glycerol 3-phosphate and Glycerol. sn-Glycerol 3-phosphate + H2O <=> Glycerol + Orthophosphate (R00841, EC 3.1.3.21). Catalysed by glycerol-1-phosphatase: Balac_0731.
* Phosphatidate <=> CDP-diacylglycerol. CTP + Phosphatidate <=> Diphosphate + CDP-diacylglycerol (R01799, EC 2.7.7.41). Catalysed by phosphatidate cytidylyltransferase: Balac_0777.
* Phosphatidate <=> 1-Acyl-sn-glycerol 3-phosphate. Phosphatidate + CoA <=> 1-Acyl-sn-glycerol 3-phosphate + Acyl-CoA (R02241, EC 2.3.1.51). Catalysed by 1-acyl-sn-glycerol-3-phosphate acyltransferase: Balac_1107.
* L-Glutamate 5-semialdehyde <=> L-Glutamyl 5-phosphate. L-Glutamate 5-semialdehyde + Orthophosphate + NADP+ <=> L-Glutamyl 5-phosphate + NADPH + H+ (R03313, EC 1.2.1.41). Catalysed by glutamate-5-semialdehyde dehydrogenase: Balac_0739.
* N-Acetyl-L-glutamate 5-semialdehyde <=> N-Acetyl-L-glutamate 5-phosphate. N-Acetyl-L-glutamate 5-semialdehyde + Orthophosphate + NADP+ <=> N-Acetyl-L-glutamate 5-phosphate + NADPH + H+ (R03443, EC 1.2.1.38). Catalysed by N-acetyl-gamma-glutamyl-phosphate reductase: argC (Balac_0719).
* sn-Glycerol 3-phosphate <=> Glycerone phosphate. sn-Glycerol 3-phosphate + NAD+ <=> Glycerone phosphate + NADH + H+ (R00842, EC 1.1.1.94). Catalysed by glycerol-3-phosphate dehydrogenase (NAD(P)+): Balac_0247.
* sn-Glycerol 3-phosphate <=> Glycerone phosphate. sn-Glycerol 3-phosphate + NADP+ <=> Glycerone phosphate + NADPH + H+ (R00844, EC 1.1.1.94). Catalysed by glycerol-3-phosphate dehydrogenase (NAD(P)+): Balac_0247.
* D-Ribulose 5-phosphate <=> D-Xylulose 5-phosphate (R01529, EC 5.1.3.1). Catalysed by ribulose-phosphate 3-epimerase: Balac_0791.
* D-Fructose 1,6-bisphosphate <=> Glycerone phosphate + D-Glyceraldehyde 3-phosphate (R01068, EC 4.1.2.13). Catalysed by fructose-bisphosphate aldolase, class II: Balac_0128.
* D-Glyceraldehyde 3-phosphate <=> Glycerone phosphate (R01015, EC 5.3.1.1). Catalysed by triosephosphate isomerase (TIM): Balac_0850.
* D-Glyceraldehyde 3-phosphate <=> 3-Phospho-D-glyceroyl phosphate. D-Glyceraldehyde 3-phosphate + Orthophosphate + NAD+ <=> 3-Phospho-D-glyceroyl phosphate + NADH + H+ (R01061, EC 1.2.1.12). Catalysed by glyceraldehyde 3-phosphate dehydrogenase (phosphorylating): Balac_1162.
* D-Glyceraldehyde 3-phosphate + D-Fructose 6-phosphate <=> D-Erythrose 4-phosphate + D-Xylulose 5-phosphate. D-Fructose 6-phosphate + D-Glyceraldehyde 3-phosphate <=> D-Erythrose 4-phosphate + D-Xylulose 5-phosphate (R01067, EC 2.2.1.1). Catalysed by transketolase: Balac_0842.
* D-Glyceraldehyde 3-phosphate + Sedoheptulose 7-phosphate <=> D-Xylulose 5-phosphate + D-Ribose 5-phosphate. Sedoheptulose 7-phosphate + D-Glyceraldehyde 3-phosphate <=> D-Ribose 5-phosphate + D-Xylulose 5-phosphate (R01641, EC 2.2.1.1). Catalysed by transketolase: Balac_0842.
* D-Ribose 5-phosphate <=> 5-Phospho-alpha-D-ribose 1-diphosphate. ATP + D-Ribose 5-phosphate <=> AMP + 5-Phospho-alpha-D-ribose 1-diphosphate (R01049, EC 2.7.6.1). Catalysed by ribose-phosphate pyrophosphokinase: Balac_0742, Balac_1500.
* D-Ribose 5-phosphate <=> D-Ribulose 5-phosphate (R01056, EC 5.3.1.6). Catalysed by ribose 5-phosphate isomerase A: Balac_0420.
* D-Glyceraldehyde 3-phosphate + Sedoheptulose 7-phosphate <=> D-Erythrose 4-phosphate + D-Fructose 6-phosphate. Sedoheptulose 7-phosphate + D-Glyceraldehyde 3-phosphate <=> D-Erythrose 4-phosphate + D-Fructose 6-phosphate (R08575, EC 2.2.1.2). Catalysed by transaldolase: Balac_0843.
* 2-Oxoadipate <=> Glutaryl-CoA. 2-Oxoadipate + CoA + NAD+ <=> Glutaryl-CoA + CO2 + NADH + H+ (R01933, EC 1.2.1.-). Catalysed by dihydrolipoyl dehydrogenase: Balac_0700.
* Indole <=> L-Tryptophan. L-Serine + Indole <=> L-Tryptophan + H2O (R00674, EC 4.2.1.20). Catalysed by tryptophan synthase alpha chain: trpA; tryptophan synthase beta chain: Balac_0788.
* Propanoyl-CoA <=> (S)-Methylmalonyl-CoA. ATP + Propanoyl-CoA + HCO3- <=> ADP + Orthophosphate + (S)-Methylmalonyl-CoA (R01859, EC 6.4.1.3). Catalysed by acetyl-CoA/propionyl-CoA/long-chain acyl-CoA carboxylase, biotin carboxylase, biotin carboxyl carrier protein: Balac_0141, Balac_0315.
* Prephenate <=> 3-(4-Hydroxyphenyl)pyruvate. Prephenate + NAD+ <=> 3-(4-Hydroxyphenyl)pyruvate + CO2 + NADH + H+ (R01728, EC 1.3.1.12). Catalysed by prephenate dehydrogenase: Balac_1150.
* Isocitrate <=> Oxalosuccinate. Isocitrate + NADP+ <=> Oxalosuccinate + NADPH + H+ (R01899, EC 1.1.1.42). Catalysed by isocitrate dehydrogenase: Balac_0768.
* Oxalosuccinate <=> 2-Oxoglutarate. Oxalosuccinate <=> 2-Oxoglutarate + CO2 (R00268, EC 1.1.1.42). Catalysed by isocitrate dehydrogenase: Balac_0768.
* D-Glucose 1-phosphate <=> alpha-D-Glucose 6-phosphate (R00959, EC 5.4.2.2). Catalysed by phosphoglucomutase: Balac_0425.
* alpha-D-Glucose 6-phosphate <=> beta-D-Glucose 6-phosphate (R02739, EC 5.3.1.9). Catalysed by glucose-6-phosphate isomerase: Balac_0293.
* beta-D-Glucose 6-phosphate <=> D-Glucono-1,5-lactone 6-phosphate. beta-D-Glucose 6-phosphate + NADP+ <=> D-Glucono-1,5-lactone 6-phosphate + NADPH + H+ (R02736, EC 1.1.1.363, 1.1.1.49). Catalysed by glucose-6-phosphate 1-dehydrogenase: Balac_1038.
* D-Glucono-1,5-lactone 6-phosphate <=> 6-Phospho-D-gluconate. D-Glucono-1,5-lactone 6-phosphate + H2O <=> 6-Phospho-D-gluconate (R02035, EC 3.1.1.31). Catalysed by 6-phosphogluconolactonase: Balac_1040.
* 6-Phospho-D-gluconate <=> D-Ribulose 5-phosphate. 6-Phospho-D-gluconate + NADP+ <=> D-Ribulose 5-phosphate + CO2 + NADPH + H+ (R01528, EC 1.1.1.44). Catalysed by 6-phosphogluconate dehydrogenase: Balac_1041.
* 6-Phospho-D-gluconate <=> D-Ribulose 5-phosphate. 6-Phospho-D-gluconate + NAD+ <=> D-Ribulose 5-phosphate + CO2 + NADH + H+ (R10221, EC 1.1.1.343). Catalysed by 6-phosphogluconate dehydrogenase: Balac_1041.
* beta-D-Glucose 6-phosphate <=> D-Glucono-1,5-lactone 6-phosphate. beta-D-Glucose 6-phosphate + NAD+ <=> D-Glucono-1,5-lactone 6-phosphate + NADH + H+ (R10907, EC 1.1.1.363). Catalysed by glucose-6-phosphate 1-dehydrogenase: Balac_1038.
* alpha-D-Glucose 6-phosphate <=> beta-D-Fructose 6-phosphate (R02740, EC 5.3.1.9). Catalysed by glucose-6-phosphate isomerase: Balac_0293.
* alpha-D-Glucose 6-phosphate <=> D-Fructose 6-phosphate (R13199, EC 5.3.1.9). Catalysed by glucose-6-phosphate isomerase: Balac_0293.
* D-Glucose 1-phosphate <=> D-Glucose 6-phosphate (R08639, EC 5.4.2.2). Catalysed by phosphoglucomutase: Balac_0425.
* D-Glucose 6-phosphate <=> D-Fructose 6-phosphate (R00771, EC 5.3.1.9). Catalysed by glucose-6-phosphate isomerase: Balac_0293.
* D-Glucose 6-phosphate <=> 1D-myo-Inositol 3-phosphate (R07324, EC 5.5.1.4). Catalysed by myo-inositol-1-phosphate synthase: Balac_0219.
* 1D-myo-Inositol 3-phosphate <=> myo-Inositol. 1D-myo-Inositol 3-phosphate + H2O <=> myo-Inositol + Orthophosphate (R01187, EC 3.1.3.25). Catalysed by myo-inositol-1(or 4)-monophosphatase: Balac_0639.
* Starch <=> D-Glucose 1-phosphate. Starch + Orthophosphate <=> Amylose + D-Glucose 1-phosphate (R02111, EC 2.4.1.1). Catalysed by glycogen phosphorylase: Balac_0076; 4-alpha-glucanotransferase: Balac_0373, Balac_1567; pullulanase: Balac_1562.
* Starch <=> Maltose + Dextrin. Starch <=> Dextrin + Maltose (R02112, EC 3.2.1.1). Catalysed by alpha-amylase: Balac_0952.
* Maltodextrin <=> Maltose. Maltodextrin + H2O <=> Maltose (R11262, EC 3.2.1.1). Catalysed by alpha-amylase: Balac_0952.
* L-Homoserine <=> O-Succinyl-L-homoserine. Succinyl-CoA + L-Homoserine <=> CoA + O-Succinyl-L-homoserine (R01777, EC 2.3.1.46). Catalysed by homoserine O-succinyltransferase/O-acetyltransferase: Balac_1436.
* O-Succinyl-L-homoserine <=> Succinate + L-Cystathionine. O-Succinyl-L-homoserine + L-Cysteine <=> L-Cystathionine + Succinate (R03260, EC 2.5.1.48). Catalysed by cystathionine gamma-synthase: Balac_0563.
* Succinate <=> Succinyl-CoA. ATP + Succinate + CoA <=> ADP + Orthophosphate + Succinyl-CoA (R00405, EC 6.2.1.5). Catalysed by succinyl-CoA synthetase alpha subunit: Balac_0816; succinyl-CoA synthetase beta subunit: Balac_0817.
* Succinate <=> Fumarate. Quinone + Succinate <=> Hydroquinone + Fumarate (R02164, EC 1.3.5.1). Catalysed by succinate dehydrogenase flavoprotein subunit: Balac_1068; succinate dehydrogenase iron-sulfur subunit: Balac_1069.
* L-Threonine <=> Glycine. L-Threonine <=> Glycine + Acetaldehyde (R00751, EC 4.1.2.48). Catalysed by threonine aldolase: Balac_0614.
* L-Threonine <=> 2-Oxobutanoate. L-Threonine <=> 2-Oxobutanoate + Ammonia (R00996, EC 4.3.1.19). Catalysed by threonine dehydratase: Balac_1592.
* Aminofructose 6-phosphate <=> Iminoerythrose 4-phosphate. Aminofructose 6-phosphate + D-Ribose 5-phosphate <=> Iminoerythrose 4-phosphate + Sedoheptulose 7-phosphate (R06590, EC 2.2.1.1). Catalysed by transketolase: Balac_0842.
* AMP <=> ADP. ATP + AMP <=> 2 ADP (R00127, EC 2.7.4.3). Catalysed by adenylate kinase: adk (Balac_0403).
* IMP <=> 1-(5'-Phosphoribosyl)-5-formamido-4-imidazolecarboxamide. IMP + H2O <=> 1-(5'-Phosphoribosyl)-5-formamido-4-imidazolecarboxamide (R01127, EC 3.5.4.10). Catalysed by phosphoribosylaminoimidazolecarboxamide formyltransferase / IMP cyclohydrolase: purH (Balac_0814).
* IMP <=> Xanthosine 5'-phosphate. IMP + NAD+ + H2O <=> Xanthosine 5'-phosphate + NADH + H+ (R01130, EC 1.1.1.205). Catalysed by IMP dehydrogenase: Balac_0528, Balac_0769.
* Xanthosine 5'-phosphate <=> Xanthine. Xanthosine 5'-phosphate + Diphosphate <=> Xanthine + 5-Phospho-alpha-D-ribose 1-diphosphate (R02142, EC 2.4.2.22, 2.4.2.8). Catalysed by hypoxanthine phosphoribosyltransferase: Balac_0498; xanthine phosphoribosyltransferase: Balac_0946.
* Xanthosine 5'-phosphate <=> Xanthosine. Xanthosine 5'-phosphate + H2O <=> Xanthosine + Orthophosphate (R02719, EC 3.1.3.5). Catalysed by 5'-nucleotidase: Balac_0464.
* (S)-Lactate <=> Pyruvate. (S)-Lactate + NAD+ <=> Pyruvate + NADH + H+ (R00703, EC 1.1.1.27). Catalysed by L-lactate dehydrogenase: Balac_0321, Balac_1214.
* Ethanol <=> Acetaldehyde. Ethanol + NAD+ <=> Acetaldehyde + NADH + H+ (R00754, EC 1.1.1.1). Catalysed by acetaldehyde dehydrogenase / alcohol dehydrogenase: Balac_0378.
* 5-Phosphoribosylamine <=> 5-Phospho-alpha-D-ribose 1-diphosphate. 5-Phosphoribosylamine + Diphosphate + L-Glutamate <=> L-Glutamine + 5-Phospho-alpha-D-ribose 1-diphosphate + H2O (R01072, EC 2.4.2.14). Catalysed by amidophosphoribosyltransferase: Balac_0596.
* L-Leucine <=> 4-Methyl-2-oxopentanoate. L-Leucine + 2-Oxoglutarate <=> 4-Methyl-2-oxopentanoate + L-Glutamate (R01090, EC 2.6.1.42). Catalysed by branched-chain amino acid aminotransferase: Balac_0897.
* alpha-D-Glucose <=> beta-D-Glucose (R01602, EC 5.1.3.3). Catalysed by aldose 1-epimerase: Balac_1165.
* beta-D-Glucose <=> beta-D-Glucose 6-phosphate. Polyphosphate + beta-D-Glucose <=> Polyphosphate + beta-D-Glucose 6-phosphate (R02187, EC 2.7.1.63). Catalysed by polyphosphate glucokinase: Balac_0690.
* Apo-[acyl-carrier protein] <=> Acyl-carrier protein. CoA + Apo-[acyl-carrier protein] <=> Adenosine 3',5'-bisphosphate + Acyl-carrier protein (R01625, EC 2.7.8.7). Catalysed by holo-[acyl-carrier protein] synthase: Balac_0318.
* alpha-D-Glucose <=> alpha-D-Glucose 6-phosphate. Polyphosphate + alpha-D-Glucose <=> Polyphosphate + alpha-D-Glucose 6-phosphate (R02189, EC 2.7.1.63). Catalysed by polyphosphate glucokinase: Balac_0690.
* N-Acetylornithine <=> N-Acetyl-L-glutamate 5-semialdehyde. N-Acetylornithine + 2-Oxoglutarate <=> N-Acetyl-L-glutamate 5-semialdehyde + L-Glutamate (R02283, EC 2.6.1.11). Catalysed by acetylornithine/N-succinyldiaminopimelate aminotransferase: Balac_0722.
* Prunasin <=> Mandelonitrile. Prunasin + H2O <=> Mandelonitrile + D-Glucose (R02558, EC 3.2.1.21). Catalysed by beta-glucosidase: Balac_0049, Balac_1551; beta-glucosidase: Balac_0151.
* (R,R)-Butane-2,3-diol <=> (R)-Acetoin. (R,R)-Butane-2,3-diol + NAD+ <=> (R)-Acetoin + NADH + H+ (R02946, EC 1.1.1.4). Catalysed by meso-butanediol dehydrogenase / (S,S)-butanediol dehydrogenase / diacetyl reductase: Balac_0727.
* Prunasin <=> Amygdalin. Prunasin + D-Glucose <=> Amygdalin + H2O (R02985, EC 3.2.1.21). Catalysed by beta-glucosidase: Balac_0049, Balac_1551; beta-glucosidase: Balac_0151.
* (S,S)-Butane-2,3-diol <=> (S)-Acetoin. (S,S)-Butane-2,3-diol + NAD+ <=> (S)-Acetoin + NADH + H+ (R03707, EC 1.1.1.76). Catalysed by meso-butanediol dehydrogenase / (S,S)-butanediol dehydrogenase / diacetyl reductase: Balac_0727.
* 5-Phosphoribosylamine <=> 5'-Phosphoribosylglycinamide. ATP + 5-Phosphoribosylamine + Glycine <=> ADP + Orthophosphate + 5'-Phosphoribosylglycinamide (R04144, EC 6.3.4.13). Catalysed by phosphoribosylamine---glycine ligase: Balac_0594.
* 5'-Phosphoribosyl-N-formylglycinamide <=> 2-(Formamido)-N1-(5'-phosphoribosyl)acetamidine. ATP + 5'-Phosphoribosyl-N-formylglycinamide + L-Glutamine + H2O <=> ADP + Orthophosphate + 2-(Formamido)-N1-(5'-phosphoribosyl)acetamidine + L-Glutamate (R04463, EC 6.3.5.3). Catalysed by phosphoribosylformylglycinamidine synthase: Balac_0610.
* 2-(Formamido)-N1-(5'-phosphoribosyl)acetamidine <=> Aminoimidazole ribotide. ATP + 2-(Formamido)-N1-(5'-phosphoribosyl)acetamidine <=> ADP + Orthophosphate + Aminoimidazole ribotide (R04208, EC 6.3.3.1). Catalysed by phosphoribosylformylglycinamidine cyclo-ligase: Balac_0595.
* Aminoimidazole ribotide <=> 5-Carboxyamino-1-(5-phospho-D-ribosyl)imidazole. ATP + Aminoimidazole ribotide + HCO3- <=> ADP + Orthophosphate + 5-Carboxyamino-1-(5-phospho-D-ribosyl)imidazole (R07404, EC 6.3.4.18). Catalysed by 5-(carboxyamino)imidazole ribonucleotide synthase: Balac_0590.
* 5-Carboxyamino-1-(5-phospho-D-ribosyl)imidazole <=> 1-(5-Phospho-D-ribosyl)-5-amino-4-imidazolecarboxylate (R07405, EC 5.4.99.18). Catalysed by 5-(carboxyamino)imidazole ribonucleotide mutase: Balac_0589.
* 1-(5-Phospho-D-ribosyl)-5-amino-4-imidazolecarboxylate <=> 1-(5'-Phosphoribosyl)-5-amino-4-(N-succinocarboxamide)-imidazole. ATP + 1-(5-Phospho-D-ribosyl)-5-amino-4-imidazolecarboxylate + L-Aspartate <=> ADP + Orthophosphate + 1-(5'-Phosphoribosyl)-5-amino-4-(N-succinocarboxamide)-imidazole (R04591, EC 6.3.2.6). Catalysed by phosphoribosylaminoimidazole-succinocarboxamide synthase: Balac_0611.
* 1-(5'-Phosphoribosyl)-5-amino-4-(N-succinocarboxamide)-imidazole <=> 1-(5'-Phosphoribosyl)-5-amino-4-imidazolecarboxamide. 1-(5'-Phosphoribosyl)-5-amino-4-(N-succinocarboxamide)-imidazole <=> Fumarate + 1-(5'-Phosphoribosyl)-5-amino-4-imidazolecarboxamide (R04559, EC 4.3.2.2). Catalysed by adenylosuccinate lyase: Balac_0644.
* 1-(5'-Phosphoribosyl)-5-amino-4-imidazolecarboxamide <=> 1-(5'-Phosphoribosyl)-5-formamido-4-imidazolecarboxamide. 10-Formyltetrahydrofolate + 1-(5'-Phosphoribosyl)-5-amino-4-imidazolecarboxamide <=> Tetrahydrofolate + 1-(5'-Phosphoribosyl)-5-formamido-4-imidazolecarboxamide (R04560, EC 2.1.2.3). Catalysed by phosphoribosylaminoimidazolecarboxamide formyltransferase / IMP cyclohydrolase: purH.
* 5'-Phosphoribosylglycinamide <=> 5'-Phosphoribosyl-N-formylglycinamide. Formate + ATP + 5'-Phosphoribosylglycinamide <=> ADP + Orthophosphate + 5'-Phosphoribosyl-N-formylglycinamide (R06974, EC 6.3.1.21). Catalysed by phosphoribosylglycinamide formyltransferase 2: purT (Balac_0612).
* meso-2,3-Butanediol <=> (R)-Acetoin. meso-2,3-Butanediol + NAD+ <=> (R)-Acetoin + NADH + H+ (R10505, EC 1.1.1.-). Catalysed by meso-butanediol dehydrogenase / (S,S)-butanediol dehydrogenase / diacetyl reductase: Balac_0727.
* Very-long-chain acyl-CoA <=> Very-long-chain alpha-carboxyacyl-CoA. ATP + Very-long-chain acyl-CoA + HCO3- <=> ADP + Orthophosphate + Very-long-chain alpha-carboxyacyl-CoA (R13256, EC 6.4.1.-). Catalysed by acetyl-CoA/propionyl-CoA/long-chain acyl-CoA carboxylase, biotin carboxylase, biotin carboxyl carrier protein: Balac_0141, Balac_0315.
* UDP-glucose <=> D-Glucose 1-phosphate. UTP + D-Glucose 1-phosphate <=> Diphosphate + UDP-glucose (R00289, EC 2.7.7.9). Catalysed by UTP--glucose-1-phosphate uridylyltransferase: Balac_0808.
* D-Fructose <=> D-Fructose 6-phosphate. ATP + D-Fructose <=> ADP + D-Fructose 6-phosphate (R00760, EC 2.7.1.4). Catalysed by fructokinase: Balac_1177.
* Sucrose <=> D-Fructose. Sucrose + H2O <=> D-Fructose + D-Glucose (R00801, EC 3.2.1.20, 3.2.1.26). Catalysed by alpha-glucosidase: Balac_1566, alpha-1 (Balac_1573); beta-fructofuranosidase: Balac_1241.
* Enzyme N6-(dihydrolipoyl)lysine + NAD+ <=> Enzyme N6-(lipoyl)lysine + NADH + H+ (R07618, EC 1.8.1.4). Catalysed by dihydrolipoyl dehydrogenase: Balac_0700.

[Other genes on the map]
* Balac_1534: hypothetical protein [K07008; EC 3.5.1.118]

Name of this pathway: Biosynthesis of secondary metabolites - Bifidobacterium animalis subsp. lactis Bl-04
KEGG pathway blc01110

[Modules complete in this genome]
* Valine/isoleucine biosynthesis, pyruvate => valine / 2-oxobutanoate => isoleucine (M00019)
* Threonine biosynthesis, aspartate => homoserine => threonine (M00018)
* Leucine biosynthesis, 2-oxoisovalerate => 2-oxoisocaproate (M00432)
* dTDP-L-Rha biosynthesis, Glc-1P => dTDP-L-Rha (M00793)
